A KEGG organism pathway
Organism: Woeseia oceani (Prokaryotes > Bacteria > other Gammaproteobacteria > Woeseia) (part 1 of 2)
Genes are placed on KEGG's reference pathway by orthology. The organism may not use every step.

Reaction sequence 1:
1. L-Aspartate <=> 4-Phospho-L-aspartate. ATP + L-Aspartate <=> ADP + 4-Phospho-L-aspartate (R00480, EC 2.7.2.4). Catalysed by aspartate kinase: BA177_02645; bifunctional aspartokinase / homoserine dehydrogenase 1: BA177_08835; bifunctional diaminopimelate decarboxylase / aspartate kinase: BA177_09725.
2. 4-Phospho-L-aspartate <=> L-Aspartate 4-semialdehyde. L-Aspartate 4-semialdehyde + Orthophosphate + NADP+ <=> 4-Phospho-L-aspartate + NADPH + H+ (R02291, EC 1.2.1.11). Catalysed by aspartate-semialdehyde dehydrogenase: BA177_06440.
3. L-Aspartate 4-semialdehyde <=> L-2,4-Diaminobutanoate. L-Glutamate + L-Aspartate 4-semialdehyde <=> 2-Oxoglutarate + L-2,4-Diaminobutanoate (R06977, EC 2.6.1.76). Catalysed by diaminobutyrate-2-oxoglutarate transaminase: BA177_02635.
4. L-2,4-Diaminobutanoate <=> N(gamma)-Acetyldiaminobutyrate. L-2,4-Diaminobutanoate + Acetyl-CoA <=> N(gamma)-Acetyldiaminobutyrate + CoA (R06978, EC 2.3.1.178). Catalysed by L-2,4-diaminobutyric acid acetyltransferase: BA177_02630.
5. N(gamma)-Acetyldiaminobutyrate <=> Ectoine. N(gamma)-Acetyldiaminobutyrate <=> H2O + Ectoine (R06979, EC 4.2.1.108). Catalysed by L-ectoine synthase: BA177_02640.

Reaction sequence 2:
1. beta-D-Glucose 6-phosphate <=> D-Glucono-1,5-lactone 6-phosphate. beta-D-Glucose 6-phosphate + NADP+ <=> D-Glucono-1,5-lactone 6-phosphate + NADPH + H+ (R02736, EC 1.1.1.363, 1.1.1.49). Catalysed by glucose-6-phosphate 1-dehydrogenase: BA177_01880. Alternatively: beta-D-Glucose 6-phosphate + NAD+ <=> D-Glucono-1,5-lactone 6-phosphate + NADH + H+ (R10907, EC 1.1.1.363). Catalysed by glucose-6-phosphate 1-dehydrogenase: BA177_01880.
2. D-Glucono-1,5-lactone 6-phosphate <=> 6-Phospho-D-gluconate. D-Glucono-1,5-lactone 6-phosphate + H2O <=> 6-Phospho-D-gluconate (R02035, EC 3.1.1.31). Catalysed by 6-phosphogluconolactonase: BA177_01885; 6-phosphogluconolactonase: BA177_03905.
3. 6-Phospho-D-gluconate <=> D-Ribulose 5-phosphate. 6-Phospho-D-gluconate + NADP+ <=> D-Ribulose 5-phosphate + CO2 + NADPH + H+ (R01528, EC 1.1.1.44). Catalysed by 6-phosphogluconate dehydrogenase: BA177_17130. Alternatively: 6-Phospho-D-gluconate + NAD+ <=> D-Ribulose 5-phosphate + CO2 + NADH + H+ (R10221, EC 1.1.1.343). Catalysed by 6-phosphogluconate dehydrogenase: BA177_17130.

Reaction sequence 3:
1. beta-D-Glucose 6-phosphate <=> D-Glucono-1,5-lactone 6-phosphate. Reaction R02736 (BA177_01880), as in step 1 of reaction sequence 2.
2. D-Glucono-1,5-lactone 6-phosphate <=> 6-Phospho-D-gluconate. Reaction R02035 (BA177_01885, BA177_03905), as in step 2 of reaction sequence 2.
3. 6-Phospho-D-gluconate <=> 2-Dehydro-3-deoxy-6-phospho-D-gluconate. 6-Phospho-D-gluconate <=> 2-Dehydro-3-deoxy-6-phospho-D-gluconate + H2O (R02036, EC 4.2.1.12). Catalysed by phosphogluconate dehydratase: BA177_01890.
4. 2-Dehydro-3-deoxy-6-phospho-D-gluconate <=> D-Glyceraldehyde 3-phosphate + Pyruvate (R05605, EC 4.1.2.14). Catalysed by 2-dehydro-3-deoxyphosphogluconate aldolase / (4S)-4-hydroxy-2-oxoglutarate aldolase: BA177_01740.

Reaction sequence 4:
1. Phosphoenolpyruvate + CO2 <=> Oxaloacetate. Orthophosphate + Oxaloacetate <=> H2O + Phosphoenolpyruvate + CO2 (R00345, EC 4.1.1.31). Catalysed by phosphoenolpyruvate carboxylase: BA177_17815.
2. Oxaloacetate <=> (S)-Malate. (S)-Malate + NAD+ <=> Oxaloacetate + NADH + H+ (R00342, EC 1.1.1.37). Catalysed by malate dehydrogenase: BA177_02310.

Reaction sequence 5 (genes listed for only part of it):
1. Acetyl-CoA <=> Pyruvate. 2 Reduced ferredoxin + Acetyl-CoA + CO2 + 2 H+ <=> 2 Oxidized ferredoxin + Pyruvate + CoA (R01196, EC 1.2.7.11). Catalysed by 2-oxoglutarate/2-oxoacid ferredoxin oxidoreductase subunit alpha: BA177_02475; 2-oxoglutarate/2-oxoacid ferredoxin oxidoreductase subunit beta: BA177_02480.
2. Pyruvate <=> Phosphoenolpyruvate. ATP + Pyruvate + H2O <=> AMP + Phosphoenolpyruvate + Orthophosphate (R00199, EC 2.7.9.2). Catalysed by pyruvate, water dikinase: BA177_10385, BA177_10495.
3. Phosphoenolpyruvate <=> Oxaloacetate. Reaction R00345 (BA177_17815), as in step 1 of reaction sequence 4.
Alternative to steps 2-3: Pyruvate <=> Oxaloacetate. ATP + Pyruvate + HCO3- <=> ADP + Orthophosphate + Oxaloacetate (R00344, EC 6.4.1.1). Catalysed by pyruvate carboxylase: BA177_11415.
4. Oxaloacetate <=> (S)-Malate. Reaction R00342 (BA177_02310), as in step 2 of reaction sequence 4.
5. (S)-Malate <=> Fumarate. (S)-Malate <=> Fumarate + H2O (R01082, EC 4.2.1.2). Catalysed by fumarate hydratase, class II: aspA (BA177_08915).
6. Fumarate <=> Succinate. Quinone + Succinate <=> Hydroquinone + Fumarate (R02164, EC 1.3.5.1). Catalysed by succinate dehydrogenase flavoprotein subunit: BA177_07735; succinate dehydrogenase iron-sulfur subunit: BA177_07740; succinate dehydrogenase cytochrome b subunit: BA177_07725; succinate dehydrogenase membrane anchor subunit: BA177_07730.
7. Succinate <=> Succinyl-CoA. ATP + Succinate + CoA <=> ADP + Orthophosphate + Succinyl-CoA (R00405, EC 6.2.1.5). Catalysed by succinyl-CoA synthetase alpha subunit: BA177_14045; succinyl-CoA synthetase beta subunit: BA177_14050.
8. Succinyl-CoA <=> 2-Oxoglutarate. 2 Reduced ferredoxin + Succinyl-CoA + CO2 + 2 H+ <=> 2 Oxidized ferredoxin + 2-Oxoglutarate + CoA (R01197, EC 1.2.7.11, 1.2.7.3). Catalysed by 2-oxoglutarate/2-oxoacid ferredoxin oxidoreductase subunit alpha: BA177_02475; 2-oxoglutarate/2-oxoacid ferredoxin oxidoreductase subunit beta: BA177_02480.
9. 2-Oxoglutarate <=> Isocitrate. Isocitrate + NADP+ <=> 2-Oxoglutarate + CO2 + NADPH + H+ (R00267, EC 1.1.1.42). Catalysed by isocitrate dehydrogenase: BA177_08985, BA177_11495.
10. Isocitrate <=> cis-Aconitate. Isocitrate <=> cis-Aconitate + H2O (R01900, EC 4.2.1.3). Catalysed by aconitate hydratase: BA177_08890.
11. cis-Aconitate <=> Citrate. Citrate <=> cis-Aconitate + H2O (R01325, EC 4.2.1.3). Catalysed by aconitate hydratase: BA177_08890.
12. Citrate <=> (3S)-Citryl-CoA. Reaction R01322. No gene is listed for this step.
13. (3S)-Citryl-CoA <=> Oxaloacetate + Acetyl-CoA. Reaction R00354. No gene is listed for this step.

Reaction sequence 6 (genes listed for only part of it):
1. beta-D-Glucose 6-phosphate <=> D-Glucono-1,5-lactone 6-phosphate. Reaction R02736 (BA177_01880), as in step 1 of reaction sequence 2. Alternatively: Reaction R10907 (BA177_01880), as in step 1 of reaction sequence 2.
2. D-Glucono-1,5-lactone 6-phosphate <=> 6-Phospho-D-gluconate. Reaction R02035 (BA177_01885, BA177_03905), as in step 2 of reaction sequence 2.
3. 6-Phospho-D-gluconate <=> D-Ribulose 5-phosphate. Reaction R01528 (BA177_17130), as in step 3 of reaction sequence 2. Alternatively: Reaction R10221 (BA177_17130), as in step 3 of reaction sequence 2.
4. D-Ribulose 5-phosphate <=> D-Xylulose 5-phosphate (R01529, EC 5.1.3.1). Catalysed by ribulose-phosphate 3-epimerase: BA177_12880.
5. From the product of step 3: D-Ribulose 5-phosphate <=> D-Ribose 5-phosphate. D-Ribose 5-phosphate <=> D-Ribulose 5-phosphate (R01056, EC 5.3.1.6). Catalysed by ribose 5-phosphate isomerase A: BA177_12845.
6. D-Ribose 5-phosphate + D-Xylulose 5-phosphate <=> Sedoheptulose 7-phosphate + D-Glyceraldehyde 3-phosphate. Sedoheptulose 7-phosphate + D-Glyceraldehyde 3-phosphate <=> D-Ribose 5-phosphate + D-Xylulose 5-phosphate (R01641, EC 2.2.1.1). Catalysed by transketolase: BA177_14365.
7. Sedoheptulose 7-phosphate + D-Glyceraldehyde 3-phosphate <=> D-Erythrose 4-phosphate + D-Fructose 6-phosphate. Reaction R08575. No gene is listed for this step.
8. D-Erythrose 4-phosphate + D-Xylulose 5-phosphate <=> D-Fructose 6-phosphate + D-Glyceraldehyde 3-phosphate. D-Fructose 6-phosphate + D-Glyceraldehyde 3-phosphate <=> D-Erythrose 4-phosphate + D-Xylulose 5-phosphate (R01067, EC 2.2.1.1). Catalysed by transketolase: BA177_14365.
9. D-Fructose 6-phosphate <=> alpha-D-Glucose 6-phosphate. alpha-D-Glucose 6-phosphate <=> D-Fructose 6-phosphate (R13199, EC 5.3.1.9). Catalysed by glucose-6-phosphate isomerase: BA177_06615.
10. alpha-D-Glucose 6-phosphate <=> beta-D-Glucose 6-phosphate (R02739, EC 5.3.1.9). Catalysed by glucose-6-phosphate isomerase: BA177_06615.

Reaction sequence 7 (genes listed for only part of it):
1. CO2 + D-Ribulose 1,5-bisphosphate <=> 3-Phospho-D-glycerate. Reaction R00024. No gene is listed for this step.
2. 3-Phospho-D-glycerate <=> 3-Phospho-D-glyceroyl phosphate. ATP + 3-Phospho-D-glycerate <=> ADP + 3-Phospho-D-glyceroyl phosphate (R01512, EC 2.7.2.3). Catalysed by phosphoglycerate kinase: BA177_14355.
3. 3-Phospho-D-glyceroyl phosphate <=> D-Glyceraldehyde 3-phosphate. D-Glyceraldehyde 3-phosphate + Orthophosphate + NAD+ <=> 3-Phospho-D-glyceroyl phosphate + NADH + H+ (R01061, EC 1.2.1.12). Catalysed by glyceraldehyde 3-phosphate dehydrogenase (phosphorylating): BA177_14360.
4. D-Glyceraldehyde 3-phosphate <=> Glycerone phosphate (R01015, EC 5.3.1.1). Catalysed by triosephosphate isomerase (TIM): BA177_10140.
5. D-Glyceraldehyde 3-phosphate + Glycerone phosphate <=> D-Fructose 1,6-bisphosphate. D-Fructose 1,6-bisphosphate <=> Glycerone phosphate + D-Glyceraldehyde 3-phosphate (R01068, EC 4.1.2.13). Catalysed by fructose-bisphosphate aldolase, class I: BA177_10565.
6. D-Fructose 1,6-bisphosphate <=> D-Fructose 6-phosphate. Reaction R00762. No gene is listed for this step.
7. D-Fructose 6-phosphate + D-Glyceraldehyde 3-phosphate <=> D-Erythrose 4-phosphate + D-Xylulose 5-phosphate. Reaction R01067 (BA177_14365), as in step 8 of reaction sequence 6.
8. D-Erythrose 4-phosphate + Glycerone phosphate <=> Sedoheptulose 1,7-bisphosphate. Sedoheptulose 1,7-bisphosphate <=> Glycerone phosphate + D-Erythrose 4-phosphate (R01829, EC 4.1.2.13). Catalysed by fructose-bisphosphate aldolase, class I: BA177_10565.
9. From the product of step 7: D-Erythrose 4-phosphate + D-Fructose 6-phosphate <=> Sedoheptulose 7-phosphate + D-Glyceraldehyde 3-phosphate. Reaction R08575. No gene is listed for this step.
10. From the product of step 8: Sedoheptulose 1,7-bisphosphate <=> Sedoheptulose 7-phosphate. Reaction R01845. No gene is listed for this step.
11. Sedoheptulose 7-phosphate + D-Glyceraldehyde 3-phosphate <=> D-Ribose 5-phosphate + D-Xylulose 5-phosphate. Reaction R01641 (BA177_14365), as in step 6 of reaction sequence 6.
12. D-Ribose 5-phosphate <=> D-Ribulose 5-phosphate. Reaction R01056 (BA177_12845), as in step 5 of reaction sequence 6.
13. From the product of step 11: D-Xylulose 5-phosphate <=> D-Ribulose 5-phosphate. Reaction R01529 (BA177_12880), as in step 4 of reaction sequence 6.
14. D-Ribulose 5-phosphate <=> D-Ribulose 1,5-bisphosphate. Reaction R01523. No gene is listed for this step.

Reaction sequence 8 (genes listed for only part of it):
1. Glycine <=> L-Serine. 5,10-Methylenetetrahydrofolate + Glycine + H2O <=> Tetrahydrofolate + L-Serine (R00945, EC 2.1.2.1). Catalysed by glycine hydroxymethyltransferase: glyA (BA177_06305).
2. L-Serine <=> Hydroxypyruvate. Reaction R00588. No gene is listed for this step.
3. Hydroxypyruvate <=> D-Glycerate. D-Glycerate + NAD+ <=> Hydroxypyruvate + NADH + H+ (R01388, EC 1.1.1.29). Catalysed by glycerate dehydrogenase: BA177_17830.
4. D-Glycerate <=> 2-Phospho-D-glycerate. D-Glycerate + ATP <=> 2-Phospho-D-glycerate + ADP (R08572, EC 2.7.1.165). Catalysed by glycerate 2-kinase: BA177_16640.
5. 2-Phospho-D-glycerate <=> Phosphoenolpyruvate. 2-Phospho-D-glycerate <=> Phosphoenolpyruvate + H2O (R00658, EC 4.2.1.11). Catalysed by enolase 1/2/3: BA177_07650.
6. Phosphoenolpyruvate <=> Oxaloacetate. Reaction R00345 (BA177_17815), as in step 1 of reaction sequence 4.
7. Oxaloacetate <=> (S)-Malate. Reaction R00342 (BA177_02310), as in step 2 of reaction sequence 4.
8. (S)-Malate <=> L-Malyl-CoA. Reaction R01256. No gene is listed for this step.
9. L-Malyl-CoA <=> Glyoxylate. Reaction R00473. No gene is listed for this step.
10. Glyoxylate <=> Glycine. Reaction R00588. No gene is listed for this step.

Further reactions:
Acetyl-CoA <=> Malonyl-CoA. ATP + Acetyl-CoA + HCO3- <=> ADP + Orthophosphate + Malonyl-CoA (R00742, EC 6.4.1.2). Catalysed by acetyl-CoA carboxylase, biotin carboxylase subunit: BA177_14810; acetyl-CoA carboxylase carboxyl transferase subunit alpha: BA177_07630; acetyl-CoA carboxylase carboxyl transferase subunit beta: BA177_06455; acetyl-CoA carboxylase biotin carboxyl carrier protein: BA177_14805.
3-Hydroxypropionyl-CoA <=> Propenoyl-CoA. 3-Hydroxypropionyl-CoA <=> Propenoyl-CoA + H2O (R03045, EC 4.2.1.17). Catalysed by 3-hydroxyacyl-CoA dehydrogenase / enoyl-CoA hydratase / 3-hydroxybutyryl-CoA epimerase: BA177_09450, BA177_11755.
Propenoyl-CoA <=> Propanoyl-CoA. Propanoyl-CoA + NADP+ <=> Propenoyl-CoA + NADPH + H+ (R00919, EC 1.3.1.-). Catalysed by acrylyl-CoA reductase (NADPH): BA177_00080.
(S)-Methylmalonyl-CoA <=> (R)-Methylmalonyl-CoA. (R)-Methylmalonyl-CoA <=> (S)-Methylmalonyl-CoA (R02765, EC 5.1.99.1). Catalysed by methylmalonyl-CoA/ethylmalonyl-CoA epimerase: BA177_06905.
Crotonoyl-CoA <=> (S)-3-Hydroxybutanoyl-CoA. (S)-3-Hydroxybutanoyl-CoA <=> Crotonoyl-CoA + H2O (R03026, EC 4.2.1.17). Catalysed by 3-hydroxyacyl-CoA dehydrogenase / enoyl-CoA hydratase / 3-hydroxybutyryl-CoA epimerase: BA177_09450, BA177_11755.
(S)-3-Hydroxybutanoyl-CoA <=> Acetoacetyl-CoA. (S)-3-Hydroxybutanoyl-CoA + NAD+ <=> Acetoacetyl-CoA + NADH + H+ (R01975, EC 1.1.1.35). Catalysed by 3-hydroxyacyl-CoA dehydrogenase / enoyl-CoA hydratase / 3-hydroxybutyryl-CoA epimerase: BA177_09450, BA177_11755; 3-hydroxyacyl-CoA dehydrogenase: BA177_14660.
Acetoacetyl-CoA <=> Acetyl-CoA. 2 Acetyl-CoA <=> CoA + Acetoacetyl-CoA (R00238, EC 2.3.1.9). Catalysed by acetyl-CoA C-acetyltransferase: BA177_00605, BA177_05865, BA177_11760, BA177_12140.
2-Hydroxymuconate <=> gamma-Oxalocrotonate (R03966, EC 5.3.2.6). Catalysed by 4-oxalocrotonate tautomerase: BA177_03985.
2-Hydroxy-5-methyl-cis,cis-muconate <=> 2-Oxo-5-methyl-cis-muconate (R05389, EC 5.3.2.6). Catalysed by 4-oxalocrotonate tautomerase: BA177_03985.
(2S)-Ethylmalonyl-CoA <=> (2R)-Ethylmalonyl-CoA (R09979, EC 5.1.99.1). Catalysed by methylmalonyl-CoA/ethylmalonyl-CoA epimerase: BA177_06905.
Oxaloacetate + Acetyl-CoA <=> Citrate. Citrate + CoA <=> Acetyl-CoA + H2O + Oxaloacetate (R00351, EC 2.3.3.1, 2.3.3.5). Catalysed by citrate synthase: BA177_17925; 2-methylcitrate synthase: BA177_00090.
Isocitrate <=> Oxalosuccinate. Isocitrate + NADP+ <=> Oxalosuccinate + NADPH + H+ (R01899, EC 1.1.1.42). Catalysed by isocitrate dehydrogenase: BA177_08985, BA177_11495.
Oxalosuccinate <=> 2-Oxoglutarate. Oxalosuccinate <=> 2-Oxoglutarate + CO2 (R00268, EC 1.1.1.42). Catalysed by isocitrate dehydrogenase: BA177_08985, BA177_11495.
2-Oxoglutarate <=> L-Glutamate. L-Glutamate + NADP+ + H2O <=> 2-Oxoglutarate + Ammonia + NADPH + H+ (R00248, EC 1.4.1.13). Catalysed by glutamate synthase (NADPH) large chain: BA177_00630; glutamate synthase (NADPH) small chain: BA177_00635.
5-Aminopentanoate <=> 5-Oxopentanoate. 5-Aminopentanoate + 2-Oxoglutarate <=> 5-Oxopentanoate + L-Glutamate (R02274, EC 2.6.1.48). Catalysed by 4-aminobutyrate aminotransferase / (S)-3-amino-2-methylpropionate transaminase / 5-aminovalerate transaminase: BA177_04620.
5-Oxopentanoate <=> Glutarate. 5-Oxopentanoate + NAD+ + H2O <=> Glutarate + NADH + H+ (R02401, EC 1.2.1.20). Catalysed by succinate-semialdehyde dehydrogenase / glutarate-semialdehyde dehydrogenase: BA177_04340, gabD (BA177_04630), gabD (BA177_04740).
Glutaryl-CoA <=> Crotonoyl-CoA. Glutaryl-CoA + Electron-transferring flavoprotein <=> Crotonoyl-CoA + Reduced electron-transferring flavoprotein + CO2 (R02488, EC 1.3.8.6). Catalysed by glutaryl-CoA dehydrogenase: BA177_00680.
L-Pipecolate <=> (S)-2,3,4,5-Tetrahydropyridine-2-carboxylate. (S)-2,3,4,5-Tetrahydropyridine-2-carboxylate <=> L-Pipecolate (R08414). Catalysed by L-pipecolate oxidase: BA177_00195.
L-2-Aminoadipate 6-semialdehyde <=> L-2-Aminoadipate (R13037). Catalysed by L-aminoadipate-semialdehyde dehydrogenase: BA177_06985, BA177_08965.
trans-Cinnamate <=> cis-3-(3-Carboxyethenyl)-3,5-cyclohexadiene-1,2-diol. trans-Cinnamate + Oxygen + NADH + H+ <=> cis-3-(3-Carboxyethenyl)-3,5-cyclohexadiene-1,2-diol + NAD+ (R06783, EC 1.14.12.19). Catalysed by 3-phenylpropionate/trans-cinnamate dioxygenase ferredoxin reductase component: BA177_07100.
trans-3-Hydroxycinnamate <=> trans-2,3-Dihydroxycinnamate. trans-3-Hydroxycinnamate + Oxygen + NADH + H+ <=> trans-2,3-Dihydroxycinnamate + H2O + NAD+ (R06787, EC 1.14.13.127). Catalysed by 3-(3-hydroxy-phenyl)propionate hydroxylase: BA177_04230.
Phenylacetyl-CoA <=> 2-(1,2-Epoxy-1,2-dihydrophenyl)acetyl-CoA. Phenylacetyl-CoA + Oxygen + NADPH + H+ <=> 2-(1,2-Epoxy-1,2-dihydrophenyl)acetyl-CoA + H2O + NADP+ (R09838, EC 1.14.13.149). Catalysed by ring-1,2-phenylacetyl-CoA epoxidase subunit PaaA: BA177_11440; ring-1,2-phenylacetyl-CoA epoxidase subunit PaaB: BA177_11445; ring-1,2-phenylacetyl-CoA epoxidase subunit PaaC: BA177_11450; ring-1,2-phenylacetyl-CoA epoxidase subunit PaaD: BA177_11455; ring-1,2-phenylacetyl-CoA epoxidase subunit PaaE: BA177_11460.
2-(1,2-Epoxy-1,2-dihydrophenyl)acetyl-CoA <=> 2-Oxepin-2(3H)-ylideneacetyl-CoA (R09837, EC 5.3.3.18). Catalysed by 2-(1,2-epoxy-1,2-dihydrophenyl)acetyl-CoA isomerase: BA177_11750.
2-Oxepin-2(3H)-ylideneacetyl-CoA <=> 3-Oxo-5,6-dehydrosuberyl-CoA semialdehyde. 2-Oxepin-2(3H)-ylideneacetyl-CoA + H2O <=> 3-Oxo-5,6-dehydrosuberyl-CoA semialdehyde (R09836, EC 3.3.2.12). Catalysed by oxepin-CoA hydrolase / 3-oxo-5,6-dehydrosuberyl-CoA semialdehyde dehydrogenase: BA177_11425.
3-Oxo-5,6-dehydrosuberyl-CoA semialdehyde <=> 3-Oxo-5,6-dehydrosuberyl-CoA. 3-Oxo-5,6-dehydrosuberyl-CoA semialdehyde + NADP+ + H2O <=> 3-Oxo-5,6-dehydrosuberyl-CoA + NADPH + H+ (R09820, EC 1.2.1.91). Catalysed by oxepin-CoA hydrolase / 3-oxo-5,6-dehydrosuberyl-CoA semialdehyde dehydrogenase: BA177_11425.
3-Oxo-5,6-dehydrosuberyl-CoA <=> 5-Carboxy-2-pentenoyl-CoA. 3-Oxo-5,6-dehydrosuberyl-CoA + CoA <=> 5-Carboxy-2-pentenoyl-CoA + Acetyl-CoA (R09839, EC 2.3.1.223). Catalysed by 2-(1,2-epoxy-1,2-dihydrophenyl)acetyl-CoA isomerase: BA177_11750.
5-Carboxy-2-pentenoyl-CoA <=> (3S)-3-Hydroxyadipyl-CoA. 5-Carboxy-2-pentenoyl-CoA + H2O <=> (3S)-3-Hydroxyadipyl-CoA (R06942, EC 4.2.1.17). Catalysed by 3-hydroxyacyl-CoA dehydrogenase / enoyl-CoA hydratase / 3-hydroxybutyryl-CoA epimerase: BA177_09450, BA177_11755.
(3S)-3-Hydroxyadipyl-CoA <=> 3-Oxoadipyl-CoA. (3S)-3-Hydroxyadipyl-CoA + NAD+ <=> 3-Oxoadipyl-CoA + NADH + H+ (R06941, EC 1.1.1.35). Catalysed by 3-hydroxyacyl-CoA dehydrogenase / enoyl-CoA hydratase / 3-hydroxybutyryl-CoA epimerase: BA177_09450, BA177_11755.
3-Oxoadipyl-CoA <=> Succinyl-CoA. Succinyl-CoA + Acetyl-CoA <=> CoA + 3-Oxoadipyl-CoA (R00829, EC 2.3.1.174). Catalysed by 3-oxoadipyl-CoA thiolase: BA177_11465.
Acetyl phosphate <=> Acetyl-CoA. Acetyl-CoA + Orthophosphate <=> CoA + Acetyl phosphate (R00230, EC 2.3.1.8). Catalysed by phosphate acetyltransferase: BA177_02195.
Acetate <=> Acetyl-CoA. ATP + Acetate + CoA <=> AMP + Diphosphate + Acetyl-CoA (R00235, EC 6.2.1.1). Catalysed by acetyl-CoA synthetase: BA177_06265.
10-Formyltetrahydrofolate <=> 5,10-Methenyltetrahydrofolate. 5,10-Methenyltetrahydrofolate + H2O <=> 10-Formyltetrahydrofolate + H+ (R01655, EC 3.5.4.9). Catalysed by methylenetetrahydrofolate dehydrogenase (NADP+) / methenyltetrahydrofolate cyclohydrolase: BA177_02855.
5,10-Methenyltetrahydrofolate <=> 5,10-Methylenetetrahydrofolate. 5,10-Methylenetetrahydrofolate + NADP+ <=> 5,10-Methenyltetrahydrofolate + NADPH (R01220, EC 1.5.1.5). Catalysed by methylenetetrahydrofolate dehydrogenase (NADP+) / methenyltetrahydrofolate cyclohydrolase: BA177_02855.
5,10-Methylenetetrahydrofolate <=> 5-Methyltetrahydrofolate. 5-Methyltetrahydrofolate + NAD+ <=> 5,10-Methylenetetrahydrofolate + NADH + H+ (R07168, EC 1.5.1.54). Catalysed by methylenetetrahydrofolate reductase (NADH): BA177_12560.
(2R)-3-Sulfolactate <=> 3-Sulfopyruvate. (2R)-3-Sulfolactate + NAD+ <=> 3-Sulfopyruvate + NADH + H+ (R07136, EC 1.1.1.37). Catalysed by malate dehydrogenase: BA177_02310.
2-Dehydro-3-deoxy-D-gluconate <=> 2-Dehydro-3-deoxy-6-phospho-D-gluconate. ATP + 2-Dehydro-3-deoxy-D-gluconate <=> ADP + 2-Dehydro-3-deoxy-6-phospho-D-gluconate (R01541, EC 2.7.1.45). Catalysed by 2-dehydro-3-deoxygluconokinase: BA177_01745.
3-Oxopropanoate <=> Acetyl-CoA. 3-Oxopropanoate + CoA + NAD+ <=> Acetyl-CoA + CO2 + NADH + H+ (R00705, EC 1.2.1.18, 1.2.1.27). Catalysed by malonate-semialdehyde dehydrogenase (acetylating) / methylmalonate-semialdehyde dehydrogenase: BA177_05690.
3-Oxopropanoate <=> Acetyl-CoA. 3-Oxopropanoate + CoA + NADP+ <=> Acetyl-CoA + CO2 + NADPH + H+ (R00706, EC 1.2.1.18). Catalysed by malonate-semialdehyde dehydrogenase (acetylating) / methylmalonate-semialdehyde dehydrogenase: BA177_05690.
D-Fructose 6-phosphate <=> D-Fructose 1,6-bisphosphate. ATP + D-Fructose 6-phosphate <=> ADP + D-Fructose 1,6-bisphosphate (R00756, EC 2.7.1.11). Catalysed by ATP-dependent phosphofructokinase / diphosphate-dependent phosphofructokinase: BA177_14425.
(S)-Malate <=> Pyruvate + CO2. (S)-Malate + NADP+ <=> Pyruvate + CO2 + NADPH + H+ (R00216, EC 1.1.1.40). Catalysed by malate dehydrogenase (oxaloacetate-decarboxylating)(NADP+): BA177_02615.
Sulfate <=> Adenylyl sulfate. ATP + Sulfate <=> Diphosphate + Adenylyl sulfate (R00529, EC 2.7.7.4). Catalysed by sulfate adenylyltransferase: BA177_13060.
Sulfite <=> Hydrogen sulfide. Hydrogen sulfide + 3 NADP+ + 3 H2O <=> Sulfite + 3 NADPH + 3 H+ (R00858, EC 1.8.1.2). Catalysed by sulfite reductase (NADPH) flavoprotein alpha-component: BA177_13560; sulfite reductase (NADPH) hemoprotein beta-component: BA177_13555.
3-(Methylthio)propanoate <=> 3-(Methylthio)propanoyl-CoA. ATP + 3-(Methylthio)propanoate + CoA <=> AMP + Diphosphate + 3-(Methylthio)propanoyl-CoA (R10820, EC 6.2.1.44). Catalysed by 3-(methylthio)propionyl---CoA ligase: BA177_05805.
Nitrite <=> Nitric oxide. Nitric oxide + H2O + Ferricytochrome c <=> Nitrite + Ferrocytochrome c + H+ (R00783, EC 1.7.2.1). Catalysed by nitrite reductase (NO-forming) / hydroxylamine reductase: BA177_05470.
Nitrite <=> Nitric oxide. Nitric oxide + H2O + Oxidized azurin <=> Nitrite + Reduced azurin + H+ (R00785, EC 1.7.2.1). Catalysed by nitrite reductase (NO-forming) / hydroxylamine reductase: BA177_05470.
Thiosulfate <=> Sulfate. Thiosulfate + 5 H2O + 8 Ferricytochrome c <=> 2 Sulfate + 8 Ferrocytochrome c + 10 H+ (R10151). Catalysed by sulfane dehydrogenase subunit SoxC: BA177_08570; S-disulfanyl-L-cysteine oxidoreductase SoxD: BA177_08575.
2-Methylcitrate <=> (Z)-But-2-ene-1,2,3-tricarboxylate. 2-Methylcitrate <=> (Z)-But-2-ene-1,2,3-tricarboxylate + H2O (R04424, EC 4.2.1.79). Catalysed by 2-methylcitrate dehydratase: BA177_00095.
Nitric oxide <=> Nitrous oxide. 2 Nitric oxide + 2 Ferrocytochrome c + 2 H+ <=> Nitrous oxide + 2 Ferricytochrome c + H2O (R00294, EC 1.7.2.5). Catalysed by nitric oxide reductase subunit B: BA177_16390, BA177_17500.
Acetaldehyde <=> Acetate. Acetaldehyde + NAD+ + H2O <=> Acetate + NADH + H+ (R00710, EC 1.2.1.3). Catalysed by aldehyde dehydrogenase (NAD+): BA177_07070, BA177_15420.
Acetate <=> Acetyl-CoA. ATP + Acetate + CoA <=> ADP + Acetyl-CoA + Orthophosphate (R00229, EC 6.2.1.13). Catalysed by acetate---CoA ligase (ADP-forming): BA177_02060.
Glycolate <=> Glyoxylate. Glycolate + Oxygen <=> Glyoxylate + Hydrogen peroxide (R00475, EC 1.1.3.15). Catalysed by glycolate dehydrogenase FAD-linked subunit: BA177_03870; glycolate dehydrogenase FAD-binding subunit: BA177_03875; glycolate dehydrogenase iron-sulfur subunit: BA177_03880.
Glycolate <=> Glyoxylate. Glycolate + Acceptor <=> Glyoxylate + Reduced acceptor (R00476, EC 1.1.99.14). Catalysed by glycolate dehydrogenase FAD-linked subunit: BA177_03870; glycolate dehydrogenase FAD-binding subunit: BA177_03875; glycolate dehydrogenase iron-sulfur subunit: BA177_03880.
Glycolate <=> Glyoxylate. Glycolate + NAD+ <=> Glyoxylate + NADH + H+ (R00717, EC 1.1.1.29). Catalysed by glycerate dehydrogenase: BA177_17830.
Fumarate + Acetoacetate <=> 4-Fumarylacetoacetate. Acetoacetate + Fumarate <=> 4-Fumarylacetoacetate + H2O (R01364, EC 3.7.1.2). Catalysed by fumarylacetoacetate (FAA) hydrolase: BA177_07930.
(S)-Malate <=> Glyoxylate. (S)-Malate + CoA <=> Acetyl-CoA + H2O + Glyoxylate (R00472, EC 2.3.3.9). Catalysed by malate synthase: BA177_08980, BA177_12260.
Pyruvate <=> Phosphoenolpyruvate. ATP + Pyruvate <=> ADP + Phosphoenolpyruvate (R00200, EC 2.7.1.40). Catalysed by pyruvate kinase: BA177_14350.

Name of this pathway: Microbial metabolism in diverse environments - Woeseia oceani
KEGG pathway woc01120
Class: Pathway map
